One subsystem of 1639.993 (emmamglass/PATHGENN), a genome-scale metabolic model of Listeria monocytogenes: 8 reactions and 25 genes.
The model file names no subsystems; reactions are grouped by the subsystem or pathway that their identifiers have in BiGG, VMH, KEGG or MetaCyc, so a group may be only a fragment of its pathway.
Gene identifiers with a prefix, such as chg:AXF12_10775, appear to be sequence matches in KEGG and can belong to other species.

- Selenite + 3 NADPH + 4 H+ <=> 3 H2O + 3 NADP + Selenide in the cytosol. Hydrogen selenide:NADP+ oxidoreductase (EC 1.8.1.-, 1.8.1.9), encoded by chg:AXF12_10775 or git:C6V83_10585 or lmo:lmo2478 or cte:CT1512 or rop:ROP_71870 or elm:ELI_0642 or hcv:FTV88_2844 or mvq:MYVA_2637 or tfa:BW733_11380.
- H2O + ATP + Selenide <=> Selenophosphate + Phosphate + AMP + H+ in the cytosol. Selenide,Water Dikinase (EC 2.7.9.3), encoded by mbs:MRBBS_2005.
- Methylselenic acid + 2 NADPH + 3 H+ <=> 2 H2O + 2 NADP + Methaneselenol in the cytosol. methaneselenol:NADP+ oxidoreductase (EC 1.8.1.9), encoded by chg:AXF12_10775 or git:C6V83_10585 or lmo:lmo2478 or cte:CT1512 or rop:ROP_71870 or elm:ELI_0642 or hcv:FTV88_2844 or mvq:MYVA_2637 or tfa:BW733_11380.
- Selenomethionine + H2O <=> Methaneselenol + NH3 + 2-Oxobutyrate in the cytosol. Selenomethionine methanethiol-lyase (deaminating) (EC 4.4.1.1, 4.4.1.11), encoded by rfr:Rfer_4139.
- Selenate + ATP <=> PPi + Adenylylselenate in the cytosol. ATP:selenate adenylyltransferase (EC 2.7.7.4), encoded by nio:NITINOP_1277 or dvn:HQ394_03370 or fer:FNB15_04195 or bsk:BCA52141_I1379 or pmob:HG718_01310 or rpe:RPE_1761.
- O-Phosphorylhomoserine + Selenocysteine <=> Phosphate + Selenocystathionine in the cytosol. O-phosphorylhomoserine phosphate-lyase (adding selenocysteine) (EC 2.5.1.48), encoded by lmt:LMRG_01287.
- Selenocystathionine + H2O <=> Selenohomocysteine + NH3 + Pyruvate in the cytosol. Selenocystathionine L-homocysteine-lyase (deaminating) (EC 4.4.1.8), encoded by lmt:LMRG_01288 or lmn:LM5578_2569 or fia:NA23_01565.
- 5-Methyltetrahydropteroyltri-L-glutamate + Selenohomocysteine <=> Tetrahydropteroyltri-L-glutamate + Selenomethionine in the cytosol. 5-methyltetrahydropteroyltri-L-glutamate:L-selenohomocysteine Se-methyltransferase (EC 2.1.1.13, 2.1.1.14), encoded by sagr:SAIL_20510 or lmr:LMR479A_1780 or daa:AKL17_2636 or lmn:LM5578_0924.

Genes: rfr:Rfer_4139, chg:AXF12_10775, git:C6V83_10585, lmo:lmo2478, cte:CT1512, rop:ROP_71870, elm:ELI_0642, hcv:FTV88_2844, mvq:MYVA_2637, tfa:BW733_11380, nio:NITINOP_1277, dvn:HQ394_03370, fer:FNB15_04195, bsk:BCA52141_I1379, pmob:HG718_01310, rpe:RPE_1761, lmt:LMRG_01288, lmn:LM5578_2569, fia:NA23_01565, sagr:SAIL_20510, lmr:LMR479A_1780, daa:AKL17_2636, lmn:LM5578_0924, mbs:MRBBS_2005, lmt:LMRG_01287

Subsystem: Selenocompound metabolism